Organism: Saccharomyces cerevisiae
Category: Metabolic

Description:
The biosynthesis of cardiolipin (CL) begins in the endoplasmic reticulum. Glycerone phosphate interacts with an NADPH resulting in the release of NADP and glycerol 3-phosphate. Glycerol 3-phosphate reacts with glycerol-3-phosphate O-acyltransferase resulting in the release of 1-acyl-sn-glycerol 3-phosphate (lysophosphatidic acid or LysoPA). The resulting compound reacts with an acyl-CoA via lysophosphatidate acyltransferase, resulting in the release of a phosphatidic acid (PA or 1,2-diacyl-sn-glycerol 3-phosphate). Phosphatidic acid is transported to the mitochondrial outer membrane. Once in, it gets transported into the mitochondrial inner membrane. The phosphatidic acid reacts with cytidine triphosphate through a phosphatidate cytidyltransferase resulting in the release of a CDP-diacylglycerol (CDP-DG). The resulting compound reacts with a glycerol 3-phosphate through a CDP-diacylglycerol-glycerol-3-phosphate 3-phosphatidyltransferase resulting in the release of cytidine monophosphate and phosphatidylglycerophosphate (PGP). PGP reacts with phosphatidylglycerophosphatase GEP4 resulting in the release of phosphatidylglycerol (PG). PG reacts with a CDP-DG through a cardiolipin synthase resulting in the release of CL and cytidine monophosphate. Cardiolipin remodelling begins with the removal of an acyl chain to form 1-monolysocardiolipin (1-MLCL) via the lipase Cld1p. This is followed by the enzyme Taz1p transferring an acyl chain from a phospholipid (e.g. phosphatidylcholine) to reform cardiolipin.

Proteins:
Glycerol-3-phosphate O-acyltransferase 2 (GPT2, P36148); Glycerol-3-phosphate O-acyltransferase 1 (SCT1, P32784); acyl-CoA:lyso-phospholipid acyltransferase (ALE1, Q08548); Probable 1-acyl-sn-glycerol-3-phosphate acyltransferase (SLC1, P33333); Lipase 4 (TGL4, P36165); Lysophosphatidic acid:oleoyl-CoA acyltransferase 1 (LOA1, Q06508); Lipase 5 (TGL5, Q12043); CDP-diacylglycerol--glycerol-3-phosphate 3-phosphatidyltransferase (PGS1, P25578); Phosphatidate cytidylyltransferase, mitochondrial (TAM41, P53230); Phosphatidylglycerophosphatase GEP4, mitochondrial (GEP4, P38812); Protein UPS1, mitochondrial (UPS1, Q05776); Mitochondrial distribution and morphology protein 34 (MDM34, P53083); Phosphatidate cytidylyltransferase (CDS1, P38221); Mitochondrial distribution and morphology protein 35 (MDM35, O60200); Maintenance of mitochondrial morphology protein 1 (MMM1, P41800); Mitochondrial distribution and morphology protein 10 (MDM10, P18409); Mitochondrial distribution and morphology protein 12 (MDM12, Q92328); Cardiolipin synthase (CMP-forming) (CRD1, Q07560); lipase Cldp1 (CENPK1137D_3078, N1P9W4); transacylase Taz1p (CENPK1137D_1833, N1NWI7)

Metabolites:
(2E)-Hexadecenoyl-CoA; 1-MLCL(0:0/12:0/12:0/20:1(13Z)); 1-palmitoylglycerol 3-phosphate; 2-MLCL(16:0/16:0/16:0/0:0); CDP-DG(12:0/12:0); CDP-DG(20:1(13Z)/28:1(11Z)); CL(12:0/12:0/20:1(13Z)/28:1(11Z)); Coenzyme A; Cytidine monophosphate; Cytidine triphosphate; Glycerol 3-phosphate; Glycerone phosphate; Hydrogen Ion; NADP; NADPH; PA(12:0/12:0); PG(12:0/12:0); PGP(12:0/12:0); Palmityl-CoA; Phosphate; Pyrophosphate; Water

Reactions and transport:
1. Hydrogen Ion + Glycerone phosphate + NADPH => NADP + Glycerol 3-phosphate
2. (2E)-Hexadecenoyl-CoA + Glycerol 3-phosphate => Coenzyme A + 1-palmitoylglycerol 3-phosphate; catalyst: Glycerol-3-phosphate O-acyltransferase (GPT2, SCT1)
3. Palmityl-CoA + 1-palmitoylglycerol 3-phosphate => Coenzyme A + PA(12:0/12:0); catalyst: oleoyl-CoA: lysophosphatidate acyltransferase (LOA1, ALE1, TGL4, SLC1, TGL5)
4. Transport: PA(12:0/12:0) [Endoplasmic Reticulum] => PA(12:0/12:0) [Mitochondrial Outer Membrane]; transporter: ERMES COMPLEX (MMM1, MDM12, MDM10, MDM34)
5. Transport: PA(12:0/12:0) [Mitochondrial Outer Membrane] => PA(12:0/12:0) [Inner Membrane]; transporter: Ups1/Mdm35p heterodimer (UPS1, MDM35)
6. Cytidine triphosphate + Hydrogen Ion + PA(12:0/12:0) => CDP-DG(12:0/12:0) + Pyrophosphate; catalyst: Phosphatidate cytidylyltransferase (CDS1, TAM41); EC 2.7.7.41
7. CDP-DG(12:0/12:0) + Glycerol 3-phosphate => Cytidine monophosphate + PGP(12:0/12:0) + Hydrogen Ion; catalyst: CDP-diacylglycerol--glycerol-3-phosphate 3-phosphatidyltransferase (PGS1); EC 2.7.8.5
8. Water + PGP(12:0/12:0) => PG(12:0/12:0) + Phosphate; catalyst: Phosphatidylglycerophosphatase GEP4, mitochondrial (GEP4); EC 3.1.3.27
9. CDP-DG(20:1(13Z)/28:1(11Z)) + PG(12:0/12:0) => Cytidine monophosphate + Hydrogen Ion + CL(12:0/12:0/20:1(13Z)/28:1(11Z)); catalyst: Cardiolipin synthase (CMP-forming) (CRD1); EC 2.7.8.41
10. CL(12:0/12:0/20:1(13Z)/28:1(11Z)) => CL(12:0/12:0/20:1(13Z)/28:1(11Z)) (the change is not specified)
11. CL(12:0/12:0/20:1(13Z)/28:1(11Z)) => 1-MLCL(0:0/12:0/12:0/20:1(13Z)); catalyst: lipase Cldp1 (CENPK1137D_3078)
12. 1-MLCL(0:0/12:0/12:0/20:1(13Z)) => 2-MLCL(16:0/16:0/16:0/0:0)
13. 2-MLCL(16:0/16:0/16:0/0:0) => 2-MLCL(16:0/16:0/16:0/0:0) (the change is not specified)
14. 2-MLCL(16:0/16:0/16:0/0:0) => CL(12:0/12:0/20:1(13Z)/28:1(11Z)); catalyst: transacylase Taz1p (CENPK1137D_1833)

Pathway: Cardiolipin Biosynthesis CL(12:0/12:0/20:1(13Z)/28:1(11Z)) (SMP0005290, PW006088)